Peptidoglycan biosynthesis in Gemella sanguinis
Subsystem of 84135.0 (lanl/friendlyNets), a genome-scale metabolic model of Gemella sanguinis. It holds 7 reactions and 4 genes.
The model file names no subsystems; reactions are grouped by the subsystem or pathway that their identifiers have in BiGG, VMH, KEGG or MetaCyc, so a group may be only a fragment of its pathway.

1. UDP-N-acetylmuramoyl-L-alanyl-D-glutamyl-L-lysine:alanyl-D-alanine (rxn03141_c0), EC 6.3.2.10
   Ala-Ala + UDP-N-acetylmuramoyl-L-alanyl-gamma-D-glutamyl-L-lysine + ATP => ADP + Phosphate + H+ + UDPMurAc(oyl-L-Ala-D-gamma-Glu-L-Lys-D-Ala-D-Ala)  (cytosol)
   Genes: WP_006364318.1

2. UDPMurAc(oyl-L-Ala-D-gamma-Glu-L-Lys-D-Ala-D-Ala):undecaprenyl-phosphate phospho-N-acetylmuramoyl-pentapeptide-transferase (rxn03903_c0), EC 2.7.8.13
   Undecaprenylphosphate + UDPMurAc(oyl-L-Ala-D-gamma-Glu-L-Lys-D-Ala-D-Ala) <=> MurAc(oyl-L-Ala-D-gamma-Glu-L-Lys-D-Ala-D-Ala)-diphospho- undecaprenol + UMP  (cytosol)
   Genes: WP_006364983.1

3. UDP-N-acetylmuramoyl-L-alanyl-gamma-D-glutamyl-meso-2,6-diaminopimeloyl-D-alanyl-D-alanine:undecaprenyl-phosphate phospho-N-acetylmuramoyl-pentapeptide-transferase (rxn03904_c0), EC 2.7.8.13
   UDP-N-acetylmuramoyl-L-alanyl-D-glutamyl-6-carboxy-L-lysyl-D-alanyl- D-alanine + Undecaprenylphosphate <=> UMP + Undecaprenyl-diphospho-N-acetylmuramoyl-L-alanyl-D-glutamyl-meso-2-6-diaminopimeloyl-D-alanyl-D-alanine  (cytosol)
   Genes: WP_006364983.1

4. UDP-N-acetyl-D-glucosamine:undecaprenyl-diphospho-N-acetylmuramoyl-L-alanyl-gamma-D-glutamyl-meso-2,6-diaminopimeloyl-D-alanyl-D-alanine 4-beta-N-acetylglucosaminlytransferase (rxn03408_c0), EC 2.4.1.227
   UDP-N-acetylglucosamine + Undecaprenyl-diphospho-N-acetylmuramoyl-L-alanyl-D-glutamyl-meso-2-6-diaminopimeloyl-D-alanyl-D-alanine <=> UDP + Undecaprenyl-diphospho-N-acetylmuramoyl--N-acetylglucosamine-L-ala-D-glu-meso-2-6-diaminopimeloyl-D-ala-D-ala  (cytosol)
   Genes: WP_006363460.1

5. UDP-N-acetyl-D-glucosamine:N-acetyl-alpha-D-muramyl(oyl-L-Ala-gamma-D-Glu-L-Lys-D-Ala-D-Ala)-diphosphoundecaprenol 4-beta-N-acetylglucosaminlytransferase (rxn03933_c0), EC 2.4.1.227
   UDP-N-acetylglucosamine + MurAc(oyl-L-Ala-D-gamma-Glu-L-Lys-D-Ala-D-Ala)-diphospho- undecaprenol <=> UDP + Undecaprenyl-diphospho-N-acetylmuramoyl-(N-acetylglucosamine)-L-alanyl-gamma-D-glutamyl-L-lysyl-D-alanyl-D-alanine  (cytosol)
   Genes: WP_006363460.1

6. Undecaprenyl-diphospho-N-acetylmuramoyl-(N-acetylglucosamine)-L-alanyl-gamma-D-glutamyl-L-lysyl-D-alanyl-D-alanine:ammonia ligase (ADP-forming) (rxn03407_c0), EC 6.3.5.-
   Undecaprenyl-diphospho-N-acetylmuramoyl-(N-acetylglucosamine)-L-alanyl-gamma-D-glutamyl-L-lysyl-D-alanyl-D-alanine + ATP + NH3 => Undecaprenyl-diphospho-N-acetylmuramoyl-(N-acetylglucosamine)-L-alanyl-D-isoglutaminyl-L-lysyl-D-alanyl-D-alanine + ADP + Phosphate + H+  (cytosol)
   Genes: WP_006363426.1

7. Undecaprenyl-diphosphate phosphohydrolase (rxn03901_c0), EC 3.6.1.27
   H2O + Bactoprenyl diphosphate => Phosphate + 2 H+ + Undecaprenylphosphate  (cytosol)